1496.2544.PATRIC.KEGGprot.bhi (csbl/cdifficile_diet_interactions): Terpenoid backbone biosynthesis
Organism: an organism or community that the file does not name
14 reactions and 14 genes.
The model file names no subsystems; reactions are grouped by the subsystem or pathway that their identifiers have in BiGG, VMH, KEGG or MetaCyc, so a group may be only a fragment of its pathway.
Identifiers like psim:KR76_10670 are KEGG genes, often of other species, which seem to stand in for this genome's matching genes.

- 2-C-methyl-D-erythritol4-phosphate + NADP <=> 1-deoxy-D-xylulose5-phosphate + NADPH + H+ in the cytosol. 1-Deoxy-D-xylulose-5-phosphate isomeroreductase (EC 1.1.1.267), encoded by psim:KR76_10670 or cdc:CD196_1994.
- 2-C-methyl-D-erythritol2-4-cyclodiphosphate + CMP => 2-phospho-4--cytidine5-diphospho-2-C-methyl-D-erythritol in the cytosol. 2-C-methyl-D-erythritol 2,4-cyclodiphosphate synthase (EC 4.6.1.12), encoded by cdc:CD196_0049.
- 4--cytidine5-diphospho-2-C-methyl-D-erythritol + ATP <=> ADP + H+ + 2-phospho-4--cytidine5-diphospho-2-C-methyl-D-erythritol in the cytosol. Cdp-Me Kinase (EC 2.7.1.148), encoded by cdf:CD630_35660.
- 2 H+ + 2-C-methyl-D-erythritol2-4-cyclodiphosphate + 2 Reducedferredoxin <=> H2O + 1-Hydroxy-2-methyl-2-butenyl 4-diphosphate + 2 Oxidizedferredoxin in the cytosol. (E)-4-hydroxy-3-methylbut-2-en-1-yl-diphosphate:oxidized ferredoxin (EC 1.17.7.1), encoded by cdc:CD196_1992.
- 1-Hydroxy-2-methyl-2-butenyl 4-diphosphate + NADH + H+ => DMAPP + H2O + NAD in the cytosol. (E)-4-hydroxy-3-methylbut-2-en-1-yl diphosphate reductase (EC 1.17.1.2), encoded by sth:STH1670 or tfr:BR63_04245 or cdc:CD196_1738.
- Isopentenyldiphosphate + DMAPP => PPi + H+ + Geranyldiphosphate in the cytosol. (2E,6E)-farnesyl diphosphate synthetase (EC 2.5.1.1), encoded by cdf:CD630_12050.
- Geranyldiphosphate + Isopentenyldiphosphate => PPi + H+ + Farnesyldiphosphate in the cytosol. (2E,6E)-farnesyl diphosphate synthase (EC 2.5.1.10), encoded by cdf:CD630_12050.
- Farnesyldiphosphate + 4 Isopentenyldiphosphate => all-trans-Heptaprenyl diphosphate + 4 PPi + 4 H+ in the cytosol. Heppp Synthase (EC 2.5.1.30), encoded by sth:STH903 or cdf:CD630_32720.
- Isopentenyldiphosphate + Farnesyldiphosphate => Geranylgeranyl diphosphate + PPi + H+ in the cytosol. Trans,Trans-Farnesyl-Diphosphate:Isopentenyl-Diphosphate Farnesyltranstransferase (EC 2.5.1.29), encoded by cdf:CD630_12050.
- Isopentenyldiphosphate <=> DMAPP in the cytosol. Isopentenylpyrophosphate Isomerase (EC 5.3.3.2), encoded by mcol:MCOLE_v1c04920.
- NADPH + H+ + 1-Hydroxy-2-methyl-2-butenyl 4-diphosphate => Isopentenyldiphosphate + H2O + NADP in the cytosol. (E)-4-hydroxy-3-methylbut-2-en-1-yl diphosphate reductase (EC 1.17.1.2), encoded by sth:STH1670 or tfr:BR63_04245 or cdc:CD196_1738.
- trans,trans,cis-Geranylgeranyl diphosphate + 7 Isopentenyldiphosphate => 7 PPi + 7 H+ + Bactoprenyl diphosphate in the cytosol. Di-Trans,Poly-Cis-Decaprenyl-Diphosphate:Isopentenyl-Diphosphate (EC 2.5.1.31), encoded by cdf:CD630_27620 or cdf:CD630_21360.
- ATP + H+ + Isopentenyl phosphate <=> ADP + Isopentenyldiphosphate in the cytosol. Isopentenyl Phosphate Kinase (EC 2.7.4.-, 2.7.4.26), no gene assigned.
- Mevalonic acid + 2 NAD + CoA <=> 2 NADH + 2 H+ + HMG-CoA in the cytosol. (R)-Mevalonate:NAD+ oxidoreductase (CoA-acetylating) (EC 1.1.1.88), no gene assigned.